EMBL GEMs Bacteroides ovatus ATCC 8483: Fatty Acid Degradation
Organism: Bacteroides ovatus ATCC 8483
3 reactions and 2 genes.
The model file names no subsystems; reactions are grouped by the subsystem or pathway that their identifiers have in BiGG, VMH, KEGG or MetaCyc, so a group may be only a fragment of its pathway.

1. Acyl-CoA dehydrogenase (butanoyl-CoA), EC 1.3.99.2
   Crotonoyl-CoA + H+ + NADH => Butanoyl-CoA + NAD+  (cytosol)
   Genes: Bovatus_RS09070

2. Acyl-CoA dehydrogenase (hexanoyl-CoA), EC 1.3.1.44
   H+ + Trans-Hex-2-enoyl-CoA + NADH => Hexanoyl-CoA (n-C6:0CoA) + NAD+  (cytosol)
   Genes: Bovatus_RS09070

3. Fatty acid  CoA ligase  tetradecanoate
   ATP + CoA + Tetradecanoate (n-C14:0) => AMP + Diphosphate + Tetradecanoyl-CoA (n-C14:0CoA)  (cytosol)
   Genes: Bovatus_RS13780

Genes: Bovatus_RS09070, Bovatus_RS13780